A KEGG organism pathway
Organism: Rickettsia prowazekii GvV257 (Prokaryotes > Bacteria > Alphaproteobacteria > Rickettsia)
Derived from the reference map by orthology, which does not show that the pathway is active here.

Reaction sequence 1:
1) Acetyl-[acyl-carrier protein] + Malonyl-[acyl-carrier protein] => Acetoacetyl-[acp]. Acetyl-[acyl-carrier protein] + Malonyl-[acyl-carrier protein] <=> Acetoacetyl-[acp] + CO2 + Acyl-carrier protein (R04355, EC 2.3.1.179). Catalysed by 3-oxoacyl-[acyl-carrier-protein] synthase II: MA5_00785.
2) Acetoacetyl-[acp] <=> (3R)-3-Hydroxybutanoyl-[acyl-carrier protein]. (3R)-3-Hydroxybutanoyl-[acyl-carrier protein] + NADP+ <=> Acetoacetyl-[acp] + NADPH + H+ (R04533, EC 1.1.1.100). Catalysed by 3-oxoacyl-[acyl-carrier protein] reductase: fabG (MA5_00775).
3) (3R)-3-Hydroxybutanoyl-[acyl-carrier protein] <=> But-2-enoyl-[acyl-carrier protein]. (3R)-3-Hydroxybutanoyl-[acyl-carrier protein] <=> But-2-enoyl-[acyl-carrier protein] + H2O (R04428, EC 4.2.1.59). Catalysed by 3-hydroxyacyl-[acyl-carrier-protein] dehydratase: fabZ (MA5_01405).
4) But-2-enoyl-[acyl-carrier protein] <=> Butyryl-[acp]. Butyryl-[acp] + NAD+ <=> But-2-enoyl-[acyl-carrier protein] + NADH + H+ (R04429, EC 1.3.1.9). Catalysed by enoyl-[acyl-carrier protein] reductase I: MA5_03135. Alternatively: Butyryl-[acp] + NADP+ <=> But-2-enoyl-[acyl-carrier protein] + NADPH + H+ (R04430, EC 1.3.1.10). Catalysed by enoyl-[acyl-carrier protein] reductase I: MA5_03135.
5) Butyryl-[acp] + Malonyl-[acyl-carrier protein] => 3-Oxohexanoyl-[acp]. Butyryl-[acp] + Malonyl-[acyl-carrier protein] <=> 3-Oxohexanoyl-[acp] + CO2 + Acyl-carrier protein (R04952, EC 2.3.1.179). Catalysed by 3-oxoacyl-[acyl-carrier-protein] synthase II: MA5_00785.
6) 3-Oxohexanoyl-[acp] <=> (3R)-3-Hydroxyhexanoyl-[acyl-carrier protein]. (3R)-3-Hydroxyhexanoyl-[acyl-carrier protein] + NADP+ <=> 3-Oxohexanoyl-[acp] + NADPH + H+ (R04953, EC 1.1.1.100). Catalysed by 3-oxoacyl-[acyl-carrier protein] reductase: fabG.
7) (3R)-3-Hydroxyhexanoyl-[acyl-carrier protein] <=> trans-Hex-2-enoyl-[acp]. (3R)-3-Hydroxyhexanoyl-[acyl-carrier protein] <=> trans-Hex-2-enoyl-[acp] + H2O (R04954, EC 4.2.1.59). Catalysed by 3-hydroxyacyl-[acyl-carrier-protein] dehydratase: fabZ.
8) trans-Hex-2-enoyl-[acp] <=> Hexanoyl-[acp]. Hexanoyl-[acp] + NAD+ <=> trans-Hex-2-enoyl-[acp] + NADH + H+ (R04955, EC 1.3.1.9). Catalysed by enoyl-[acyl-carrier protein] reductase I: MA5_03135. Alternatively: Hexanoyl-[acp] + NADP+ <=> trans-Hex-2-enoyl-[acp] + NADPH + H+ (R04956, EC 1.3.1.10). Catalysed by enoyl-[acyl-carrier protein] reductase I: MA5_03135.
9) Hexanoyl-[acp] + Malonyl-[acyl-carrier protein] => 3-Oxooctanoyl-[acp]. Hexanoyl-[acp] + Malonyl-[acyl-carrier protein] <=> 3-Oxooctanoyl-[acp] + CO2 + Acyl-carrier protein (R04957, EC 2.3.1.179). Catalysed by 3-oxoacyl-[acyl-carrier-protein] synthase II: MA5_00785.
10) 3-Oxooctanoyl-[acp] <=> (3R)-3-Hydroxyoctanoyl-[acyl-carrier protein]. (3R)-3-Hydroxyoctanoyl-[acyl-carrier protein] + NADP+ <=> 3-Oxooctanoyl-[acp] + NADPH + H+ (R04536, EC 1.1.1.100). Catalysed by 3-oxoacyl-[acyl-carrier protein] reductase: fabG.
11) (3R)-3-Hydroxyoctanoyl-[acyl-carrier protein] <=> trans-Oct-2-enoyl-[acp]. (3R)-3-Hydroxyoctanoyl-[acyl-carrier protein] <=> trans-Oct-2-enoyl-[acp] + H2O (R04537, EC 4.2.1.59). Catalysed by 3-hydroxyacyl-[acyl-carrier-protein] dehydratase: fabZ.
12) trans-Oct-2-enoyl-[acp] <=> Octanoyl-[acp]. Octanoyl-[acp] + NAD+ <=> trans-Oct-2-enoyl-[acp] + NADH + H+ (R04958, EC 1.3.1.9). Catalysed by enoyl-[acyl-carrier protein] reductase I: MA5_03135. Alternatively: Octanoyl-[acp] + NADP+ <=> trans-Oct-2-enoyl-[acp] + NADPH + H+ (R04959, EC 1.3.1.10). Catalysed by enoyl-[acyl-carrier protein] reductase I: MA5_03135.
13) Octanoyl-[acp] + Malonyl-[acyl-carrier protein] => 3-Oxodecanoyl-[acp]. Octanoyl-[acp] + Malonyl-[acyl-carrier protein] <=> 3-Oxodecanoyl-[acp] + CO2 + Acyl-carrier protein (R04960, EC 2.3.1.179). Catalysed by 3-oxoacyl-[acyl-carrier-protein] synthase II: MA5_00785.
14) 3-Oxodecanoyl-[acp] <=> (3R)-3-Hydroxydecanoyl-[acyl-carrier protein]. (3R)-3-Hydroxydecanoyl-[acyl-carrier protein] + NADP+ <=> 3-Oxodecanoyl-[acp] + NADPH (R04534, EC 1.1.1.100). Catalysed by 3-oxoacyl-[acyl-carrier protein] reductase: fabG.
15) (3R)-3-Hydroxydecanoyl-[acyl-carrier protein] <=> trans-Dec-2-enoyl-[acp]. (3R)-3-Hydroxydecanoyl-[acyl-carrier protein] <=> trans-Dec-2-enoyl-[acp] + H2O (R04535, EC 4.2.1.59). Catalysed by 3-hydroxyacyl-[acyl-carrier-protein] dehydratase: fabZ.
16) trans-Dec-2-enoyl-[acp] <=> Decanoyl-[acp]. Decanoyl-[acp] + NAD+ <=> trans-Dec-2-enoyl-[acp] + NADH + H+ (R04961, EC 1.3.1.9). Catalysed by enoyl-[acyl-carrier protein] reductase I: MA5_03135. Alternatively: Decanoyl-[acp] + NADP+ <=> trans-Dec-2-enoyl-[acp] + NADPH + H+ (R04962, EC 1.3.1.10). Catalysed by enoyl-[acyl-carrier protein] reductase I: MA5_03135.
17) Decanoyl-[acp] + Malonyl-[acyl-carrier protein] => 3-Oxododecanoyl-[acp]. Decanoyl-[acp] + Malonyl-[acyl-carrier protein] <=> 3-Oxododecanoyl-[acp] + CO2 + Acyl-carrier protein (R04963, EC 2.3.1.179). Catalysed by 3-oxoacyl-[acyl-carrier-protein] synthase II: MA5_00785.
18) 3-Oxododecanoyl-[acp] <=> (3R)-3-Hydroxydodecanoyl-[acyl-carrier protein]. (3R)-3-Hydroxydodecanoyl-[acyl-carrier protein] + NADP+ <=> 3-Oxododecanoyl-[acp] + NADPH + H+ (R04964, EC 1.1.1.100). Catalysed by 3-oxoacyl-[acyl-carrier protein] reductase: fabG.
19) (3R)-3-Hydroxydodecanoyl-[acyl-carrier protein] <=> trans-Dodec-2-enoyl-[acp]. (3R)-3-Hydroxydodecanoyl-[acyl-carrier protein] <=> trans-Dodec-2-enoyl-[acp] + H2O (R04965, EC 4.2.1.59). Catalysed by 3-hydroxyacyl-[acyl-carrier-protein] dehydratase: fabZ.
20) trans-Dodec-2-enoyl-[acp] <=> Dodecanoyl-[acyl-carrier protein]. Dodecanoyl-[acyl-carrier protein] + NAD+ <=> trans-Dodec-2-enoyl-[acp] + NADH + H+ (R04724, EC 1.3.1.9). Catalysed by enoyl-[acyl-carrier protein] reductase I: MA5_03135. Alternatively: Dodecanoyl-[acyl-carrier protein] + NADP+ <=> trans-Dodec-2-enoyl-[acp] + NADPH + H+ (R04725, EC 1.3.1.10). Catalysed by enoyl-[acyl-carrier protein] reductase I: MA5_03135.
21) Dodecanoyl-[acyl-carrier protein] + Malonyl-[acyl-carrier protein] => 3-Oxotetradecanoyl-[acp]. Dodecanoyl-[acyl-carrier protein] + Malonyl-[acyl-carrier protein] <=> 3-Oxotetradecanoyl-[acp] + CO2 + Acyl-carrier protein (R04726, EC 2.3.1.179). Catalysed by 3-oxoacyl-[acyl-carrier-protein] synthase II: MA5_00785.
22) 3-Oxotetradecanoyl-[acp] <=> (3R)-3-Hydroxytetradecanoyl-[acyl-carrier protein]. (3R)-3-Hydroxytetradecanoyl-[acyl-carrier protein] + NADP+ <=> 3-Oxotetradecanoyl-[acp] + NADPH + H+ (R04566, EC 1.1.1.100). Catalysed by 3-oxoacyl-[acyl-carrier protein] reductase: fabG.
23) (3R)-3-Hydroxytetradecanoyl-[acyl-carrier protein] <=> trans-Tetradec-2-enoyl-[acp]. (3R)-3-Hydroxytetradecanoyl-[acyl-carrier protein] <=> trans-Tetradec-2-enoyl-[acp] + H2O (R04568, EC 4.2.1.59). Catalysed by 3-hydroxyacyl-[acyl-carrier-protein] dehydratase: fabZ.
24) trans-Tetradec-2-enoyl-[acp] <=> Tetradecanoyl-[acp]. Tetradecanoyl-[acp] + NAD+ <=> trans-Tetradec-2-enoyl-[acp] + NADH + H+ (R04966, EC 1.3.1.9). Catalysed by enoyl-[acyl-carrier protein] reductase I: MA5_03135. Alternatively: Tetradecanoyl-[acp] + NADP+ <=> trans-Tetradec-2-enoyl-[acp] + NADPH + H+ (R04967, EC 1.3.1.10). Catalysed by enoyl-[acyl-carrier protein] reductase I: MA5_03135.
25) Tetradecanoyl-[acp] + Malonyl-[acyl-carrier protein] => 3-Oxohexadecanoyl-[acp]. Tetradecanoyl-[acp] + Malonyl-[acyl-carrier protein] <=> 3-Oxohexadecanoyl-[acp] + CO2 + Acyl-carrier protein (R04968, EC 2.3.1.179). Catalysed by 3-oxoacyl-[acyl-carrier-protein] synthase II: MA5_00785.
26) 3-Oxohexadecanoyl-[acp] <=> (3R)-3-Hydroxypalmitoyl-[acyl-carrier protein]. (3R)-3-Hydroxypalmitoyl-[acyl-carrier protein] + NADP+ <=> 3-Oxohexadecanoyl-[acp] + NADPH + H+ (R04543, EC 1.1.1.100). Catalysed by 3-oxoacyl-[acyl-carrier protein] reductase: fabG.
27) (3R)-3-Hydroxypalmitoyl-[acyl-carrier protein] <=> trans-Hexadec-2-enoyl-[acp]. (3R)-3-Hydroxypalmitoyl-[acyl-carrier protein] <=> trans-Hexadec-2-enoyl-[acp] + H2O (R04544, EC 4.2.1.59). Catalysed by 3-hydroxyacyl-[acyl-carrier-protein] dehydratase: fabZ.
28) trans-Hexadec-2-enoyl-[acp] <=> Hexadecanoyl-[acp]. Hexadecanoyl-[acp] + NAD+ <=> trans-Hexadec-2-enoyl-[acp] + NADH + H+ (R04969, EC 1.3.1.9). Catalysed by enoyl-[acyl-carrier protein] reductase I: MA5_03135. Alternatively: Hexadecanoyl-[acp] + NADP+ <=> trans-Hexadec-2-enoyl-[acp] + NADPH + H+ (R04970, EC 1.3.1.10). Catalysed by enoyl-[acyl-carrier protein] reductase I: MA5_03135.

Reaction sequence 2 (genes listed for only part of it):
1) Acetyl-CoA <=> Malonyl-CoA. Reaction R00742. No gene is listed for this step.
2) Malonyl-CoA => Malonyl-[acyl-carrier protein]. Malonyl-CoA + Acyl-carrier protein <=> CoA + Malonyl-[acyl-carrier protein] (R01626, EC 2.3.1.39). Catalysed by [acyl-carrier-protein] S-malonyltransferase: MA5_00640.
3) From the substrate of step 1: Acetyl-CoA => Acetyl-[acyl-carrier protein]. Reaction R01624. No gene is listed for this step.
4) Acetyl-[acyl-carrier protein] + Malonyl-[acyl-carrier protein] => Acetoacetyl-[acp]. Reaction R04355 (MA5_00785), as in step 1 of reaction sequence 1.
Alternative to steps 3-4: Acetyl-CoA + Malonyl-[acyl-carrier protein] => Acetoacetyl-[acp]. Acetyl-CoA + Malonyl-[acyl-carrier protein] <=> Acetoacetyl-[acp] + CoA + CO2 (R10707, EC 2.3.1.180). Catalysed by 3-oxoacyl-[acyl-carrier-protein] synthase III: MA5_00820.

Further reactions:
Acyl-[acyl-carrier protein] + Malonyl-[acyl-carrier protein] => 3-Oxoacyl-[acyl-carrier protein]. Acyl-[acyl-carrier protein] + Malonyl-[acyl-carrier protein] <=> 3-Oxoacyl-[acyl-carrier protein] + CO2 + Acyl-carrier protein (R02768, EC 2.3.1.179). Catalysed by 3-oxoacyl-[acyl-carrier-protein] synthase II: MA5_00785.
3-Oxoacyl-[acyl-carrier protein] <=> (3R)-3-Hydroxyacyl-[acyl-carrier protein]. (3R)-3-Hydroxyacyl-[acyl-carrier protein] + NADP+ <=> 3-Oxoacyl-[acyl-carrier protein] + NADPH + H+ (R02767, EC 1.1.1.100). Catalysed by 3-oxoacyl-[acyl-carrier protein] reductase: fabG.
(3R)-3-Hydroxyacyl-[acyl-carrier protein] <=> trans-2,3-Dehydroacyl-[acyl-carrier protein]. (3R)-3-Hydroxyacyl-[acyl-carrier protein] <=> trans-2,3-Dehydroacyl-[acyl-carrier protein] + H2O (R10208, EC 4.2.1.59). Catalysed by 3-hydroxyacyl-[acyl-carrier-protein] dehydratase: fabZ.
trans-2,3-Dehydroacyl-[acyl-carrier protein] <=> Acyl-[acyl-carrier protein]. Acyl-[acyl-carrier protein] + NAD+ <=> trans-2,3-Dehydroacyl-[acyl-carrier protein] + NADH + H+ (R01403, EC 1.3.1.9). Catalysed by enoyl-[acyl-carrier protein] reductase I: MA5_03135.
trans-2,3-Dehydroacyl-[acyl-carrier protein] <=> Acyl-[acyl-carrier protein]. Acyl-[acyl-carrier protein] + NADP+ <=> trans-2,3-Dehydroacyl-[acyl-carrier protein] + NADPH + H+ (R01404, EC 1.3.1.10). Catalysed by enoyl-[acyl-carrier protein] reductase I: MA5_03135.
Hexadecanoyl-[acp] + Malonyl-[acyl-carrier protein] => 3-Oxostearoyl-[acp]. Hexadecanoyl-[acp] + Malonyl-[acyl-carrier protein] <=> 3-Oxostearoyl-[acp] + Acyl-carrier protein + CO2 (R07762, EC 2.3.1.179). Catalysed by 3-oxoacyl-[acyl-carrier-protein] synthase II: MA5_00785.
3-Oxostearoyl-[acp] <=> (3R)-3-Hydroxyoctadecanoyl-[acyl-carrier protein]. 3-Oxostearoyl-[acp] + NADPH + H+ <=> (3R)-3-Hydroxyoctadecanoyl-[acyl-carrier protein] + NADP+ (R07763, EC 1.1.1.100). Catalysed by 3-oxoacyl-[acyl-carrier protein] reductase: fabG.
(3R)-3-Hydroxyoctadecanoyl-[acyl-carrier protein] <=> (2E)-Octadecenoyl-[acp]. (3R)-3-Hydroxyoctadecanoyl-[acyl-carrier protein] <=> (2E)-Octadecenoyl-[acp] + H2O (R07764, EC 2.3.1.-, 4.2.1.-). Catalysed by 3-hydroxyacyl-[acyl-carrier-protein] dehydratase: fabZ.
(2E)-Octadecenoyl-[acp] <=> Octadecanoyl-[acyl-carrier protein]. (2E)-Octadecenoyl-[acp] + NADH + H+ <=> Octadecanoyl-[acyl-carrier protein] + NAD+ (R07765, EC 1.3.1.9). Catalysed by enoyl-[acyl-carrier protein] reductase I: MA5_03135.

Other genes on the map:
acpP (MA5_00780): acyl carrier protein [K02078]

This pathway is Fatty acid biosynthesis - Rickettsia prowazekii GvV257.
KEGG pathway rpg00061
Class: Metabolism > Lipid metabolism

Modules complete in this genome:
Fatty acid biosynthesis, elongation (M00083)
